One subsystem of 2702.101 (emmamglass/bacterialvaginosis_interactions), a genome-scale metabolic model of Gardnerella vaginalis: 5 reactions and 7 genes.
The model file names no subsystems; reactions are grouped by the subsystem or pathway that their identifiers have in BiGG, VMH, KEGG or MetaCyc, so a group may be only a fragment of its pathway.
Identifiers like gvh:HMPREF9231_0240 are KEGG genes, often of other species, which seem to stand in for this genome's matching genes.

- CoA + Acetaldehyde + NAD <=> Acetyl-CoA + NADH + H+ in the cytosol. Acetaldehyde Dehydrogenase (Acetylating) (EC 1.2.1.10), encoded by gvh:HMPREF9231_0240.
- 2-Phenylacetamide + H2O + H+ <=> PACT + NH3 in the cytosol. 2-phenylacetamide amidohydrolase (EC 3.5.1.4), encoded by lagg:B0E33_10030 or vei:Veis_0353.
- ATP + CoA + PACT => Phenylacetyl-CoA + PPi + AMP + 2 H+ in the cytosol. Phenylacetate-Coa Ligase (EC 6.2.1.30), encoded by dwd:DSCW_47150 or dov:DSCO28_35770.
- L-Glutamate + Phenylpyruvate <=> 2-Oxoglutarate + L-Phenylalanine in the cytosol. Phenylalanine Transaminase (EC 2.6.1.1, 2.6.1.5, 2.6.1.57), encoded by gva:HMPREF0424_1220.
- Phenylpyruvate <=> enol-Phenylpyruvate in the cytosol. Phenylpyruvate keto-enol-isomerase (EC 5.3.2.1), encoded by sye:Syncc9902_1470.

Subsystem: Phenylalanine metabolism